AGORA2 Blautia nov ERR2221143: Purine catabolism
Organism: Blautia nov ERR2221143
10 reactions and 12 genes.

1. 5aizc decarboxylase, EC 4.1.1.21
   5-amino-1-(5-phospho-D-ribosyl)imidazole-4-carboxylate + H+ -> 5-amino-1-(5-phospho-D-ribosyl)imidazole + CO2  (cytosol)
   Genes: (unknown gene and ERR2221143.contigs.RAST.CDS.747) or ERR2221143.contigs.RAST.CDS.747

2. adenosine hydrolase, EC 3.2.2.8
   Adenosine + H2O -> Adenine + D-ribose  (cytosol)
   Genes: ERR2221143.contigs.RAST.CDS.1982

3. Purine-Nucleoside Phosphorylase (Deoxyadenosine), EC 2.4.2.1
   2-deoxyadenosine + phosphate <-> 2-Deoxy-D-ribose 1-phosphate + Adenine  (cytosol)
   Genes: ERR2221143.contigs.RAST.CDS.1613

4. Purine-Nucleoside Phosphorylase (Deoxyguanosine), EC 2.4.2.1, 2.4.2.4
   Deoxyguanosine + phosphate <-> 2-Deoxy-D-ribose 1-phosphate + Guanine  (cytosol)
   Genes: ERR2221143.contigs.RAST.CDS.1613

5. Purine-Nucleoside Phosphorylase (Deoxyinosine), EC 2.4.2.1, 2.4.2.4
   Deoxyinosine + phosphate <-> 2-Deoxy-D-ribose 1-phosphate + Hypoxanthine  (cytosol)
   Genes: ERR2221143.contigs.RAST.CDS.1613

6. Purine-Nucleoside Phosphorylase (Inosine), EC 2.4.2.1, 2.4.2.15
   Inosine + phosphate <-> Hypoxanthine + alpha-D-Ribose 1-phosphate  (cytosol)
   Genes: ERR2221143.contigs.RAST.CDS.1613

7. Purine-Nucleoside Phosphorylase (Guanosine), EC 2.4.2.1, 2.4.2.15
   Guanosine + phosphate <-> Guanine + alpha-D-Ribose 1-phosphate  (cytosol)
   Genes: ERR2221143.contigs.RAST.CDS.1613

8. Guanine Deaminase, EC 3.5.4.3
   Guanine + H2O + H+ -> Ammonium + Xanthine  (cytosol)
   Genes: ERR2221143.contigs.RAST.CDS.1492 or ERR2221143.contigs.RAST.CDS.1890

9. xanthine phosphoribosyltransferase, EC 2.4.2.22, 2.4.2.8
   5-Phospho-alpha-D-ribose 1-diphosphate + Xanthine -> Diphosphate + Xanthosine 5-phosphate  (cytosol)
   Genes: ERR2221143.contigs.RAST.CDS.2421 or ERR2221143.contigs.RAST.CDS.2465

10. Xanthine:NAD+ Oxidoreductase, EC 1.17.1.4
   H2O + NAD+ + Xanthine -> H+ + NADH + Urate  (cytosol)
   Genes: ERR2221143.contigs.RAST.CDS.1746 and (ERR2221143.contigs.RAST.CDS.1745 or ERR2221143.contigs.RAST.CDS.1706) and (ERR2221143.contigs.RAST.CDS.1744 or ERR2221143.contigs.RAST.CDS.1742)